Purine catabolism in Lactobacillus casei 12A
Subsystem of AGORA2 Lactobacillus casei 12A, a genome-scale metabolic model of Lactobacillus casei 12A, version 2.01. It holds 15 reactions and 18 genes.
Reactions are grouped by the subsystem they have in other AGORA2 strains.

1. 5aizc decarboxylase, EC 4.1.1.21
   5-amino-1-(5-phospho-D-ribosyl)imidazole-4-carboxylate + H+ => 5-amino-1-(5-phospho-D-ribosyl)imidazole + CO2  (cytoplasm)
   Genes: ((P258_RS0113420 or P258_RS0108075) and P258_RS0108070) or P258_RS0108075 or P258_RS0113420 or P258_RS0108070

2. 5-Hydroxyisourate amidohydrolase
   5-Hydroxyisourate + H2O <=> 5-Hydroxy-2-oxo-4-ureido-2,5-dihydro-1H-imidazole-5-carboxylate + H+  (cytoplasm)
   Genes: WP_025600637.1 or WP_025598899.1 or P258_RS0104090

3. 2-oxo-4-hydroxy-4-carboxy-5-ureidoimidazoline decarboxylase, EC 4.1.1.97
   5-Hydroxy-2-oxo-4-ureido-2,5-dihydro-1H-imidazole-5-carboxylate + H+ => Allantoin + CO2  (cytoplasm)
   Genes: WP_025600398.1

4. Adenosine Deaminase, EC 3.5.4.4
   Adenosine + H2O + H+ => Inosine + Ammonium  (cytoplasm)
   Genes: WP_003566957.1 or P258_RS0103935

5. Purine-Nucleoside Phosphorylase (Inosine), EC 2.4.2.1, 2.4.2.15
   Inosine + phosphate <=> Hypoxanthine + alpha-D-Ribose 1-phosphate  (cytoplasm)
   Genes: P258_RS0105890 or WP_003563103.1

6. Purine-Nucleoside Phosphorylase (Deoxyinosine), EC 2.4.2.1, 2.4.2.4
   Deoxyinosine + phosphate <=> 2-Deoxy-D-ribose 1-phosphate + Hypoxanthine  (cytoplasm)
   Genes: P258_RS0105890 or WP_003563103.1

7. Purine-Nucleoside Phosphorylase (Deoxyadenosine), EC 2.4.2.1
   2-deoxyadenosine + phosphate <=> 2-Deoxy-D-ribose 1-phosphate + Adenine  (cytoplasm)
   Genes: P258_RS0105890 or WP_003563103.1

8. Purine-Nucleoside Phosphorylase (Deoxyguanosine), EC 2.4.2.1, 2.4.2.4
   Deoxyguanosine + phosphate <=> 2-Deoxy-D-ribose 1-phosphate + Guanine  (cytoplasm)
   Genes: P258_RS0105890 or WP_003563103.1

9. Guanine Deaminase, EC 3.5.4.3
   Guanine + H2O + H+ => Ammonium + Xanthine  (cytoplasm)
   Genes: WP_003566957.1 or P258_RS0103935

10. Xanthine hydrolysis
   H2O + Xanthine <=> 5-Ureido-4-imidazole carboxylate + H+  (cytoplasm)
   Genes: P258_RS0104380 or WP_003567159.1

11. xanthine phosphoribosyltransferase, EC 2.4.2.22, 2.4.2.8
   5-Phospho-alpha-D-ribose 1-diphosphate + Xanthine => Diphosphate + Xanthosine 5-phosphate  (cytoplasm)
   Genes: P258_RS0109440 or P258_RS0113410 or WP_003566514.1

12. Purine-Nucleoside Phosphorylase (Guanosine), EC 2.4.2.1, 2.4.2.15
   Guanosine + phosphate <=> Guanine + alpha-D-Ribose 1-phosphate  (cytoplasm)
   Genes: P258_RS0105890 or WP_003563103.1

13. Purine nucleoside:orthophosphate ribosyltransferase
   Nebularine + phosphate <=> Purine + alpha-D-Ribose 1-phosphate  (cytoplasm)
   Genes: WP_003563103.1

14. Urate-3-ribonucleoside:orthophosphate D-ribosyltransferase
   phosphate + Urate-3-ribonucleoside <=> alpha-D-Ribose 1-phosphate + Urate  (cytoplasm)
   Genes: WP_016378005.1 or P258_RS0103940

15. N-Formiminoglycine hydroxylase
   N-Formimidoylglycine <=> 4-Imidazolone + H2O + H+  (cytoplasm)
   Genes: P258_RS0104380 or WP_003567159.1

Genes: P258_RS0113420, P258_RS0108075, P258_RS0108070, WP_025600637.1, WP_025598899.1, P258_RS0104090, WP_003566957.1, P258_RS0103935, WP_025600398.1, P258_RS0104380, WP_003567159.1, WP_003563103.1, P258_RS0105890, WP_016378005.1, P258_RS0103940, P258_RS0109440, P258_RS0113410, WP_003566514.1